2-Oxocarboxylic acid metabolism - Geobacter metallireducens
KEGG pathway gme01210
Organism: Geobacter metallireducens (Prokaryotes > Bacteria > Thermodesulfobacteriota > Geobacter)
Derived from the reference map by orthology, which does not show that the pathway is active here.
Class: Pathway map

Valine/isoleucine biosynthesis, pyruvate => valine / 2-oxobutanoate => isoleucine (module M00019, complete in this genome)
(1) Pyruvate => (S)-2-Acetolactate. (S)-2-Acetolactate + CO2 <=> 2 Pyruvate (R00226, EC 2.2.1.6). Catalysed by acetolactate synthase I/II/III large subunit: ilvB (Gmet_1260); acetolactate synthase I/III small subunit: ilvN (Gmet_1261).
(2) (S)-2-Acetolactate <=> 3-Hydroxy-3-methyl-2-oxobutanoic acid (R05071, EC 1.1.1.86). Catalysed by ketol-acid reductoisomerase: ilvC (Gmet_1262).
(3) 3-Hydroxy-3-methyl-2-oxobutanoic acid => (R)-2,3-Dihydroxy-3-methylbutanoate. (R)-2,3-Dihydroxy-3-methylbutanoate + NADP+ <=> 3-Hydroxy-3-methyl-2-oxobutanoic acid + NADPH + H+ (R04440, EC 1.1.1.86). Catalysed by ketol-acid reductoisomerase: ilvC.
* Alternative to steps 2-3: (S)-2-Acetolactate => (R)-2,3-Dihydroxy-3-methylbutanoate. (R)-2,3-Dihydroxy-3-methylbutanoate + NADP+ <=> (S)-2-Acetolactate + NADPH + H+ (R04439, EC 1.1.1.86). Catalysed by ketol-acid reductoisomerase: ilvC.
(4) (R)-2,3-Dihydroxy-3-methylbutanoate => 3-Methyl-2-oxobutanoic acid. (R)-2,3-Dihydroxy-3-methylbutanoate <=> 3-Methyl-2-oxobutanoic acid + H2O (R04441, EC 4.2.1.9). Catalysed by dihydroxy-acid dehydratase: ilvD (Gmet_1259).
(5) 3-Methyl-2-oxobutanoic acid <=> L-Valine. L-Valine + 2-Oxoglutarate <=> 3-Methyl-2-oxobutanoic acid + L-Glutamate (R01214, EC 2.6.1.42). Catalysed by branched-chain amino acid aminotransferase: ilvE (Gmet_2853).
(6) New starting compound: 2-Oxobutanoate => (S)-2-Aceto-2-hydroxybutanoate. Pyruvate + 2-Oxobutanoate <=> (S)-2-Aceto-2-hydroxybutanoate + CO2 (R08648, EC 2.2.1.6). Catalysed by acetolactate synthase I/II/III large subunit: ilvB; acetolactate synthase I/III small subunit: ilvN.
(7) (S)-2-Aceto-2-hydroxybutanoate <=> (R)-3-Hydroxy-3-methyl-2-oxopentanoate (R05069, EC 1.1.1.86). Catalysed by ketol-acid reductoisomerase: ilvC.
(8) (R)-3-Hydroxy-3-methyl-2-oxopentanoate => (R)-2,3-Dihydroxy-3-methylpentanoate. (R)-2,3-Dihydroxy-3-methylpentanoate + NADP+ <=> (R)-3-Hydroxy-3-methyl-2-oxopentanoate + NADPH + H+ (R05068, EC 1.1.1.86). Catalysed by ketol-acid reductoisomerase: ilvC.
(9) (R)-2,3-Dihydroxy-3-methylpentanoate => (S)-3-Methyl-2-oxopentanoic acid. (R)-2,3-Dihydroxy-3-methylpentanoate <=> (S)-3-Methyl-2-oxopentanoic acid + H2O (R05070, EC 4.2.1.9). Catalysed by dihydroxy-acid dehydratase: ilvD.
(10) (S)-3-Methyl-2-oxopentanoic acid <=> L-Isoleucine. L-Isoleucine + 2-Oxoglutarate <=> (S)-3-Methyl-2-oxopentanoic acid + L-Glutamate (R02199, EC 2.6.1.42). Catalysed by branched-chain amino acid aminotransferase: ilvE.

Citrate cycle, first carbon oxidation, oxaloacetate => 2-oxoglutarate (module M00010, complete in this genome)
(1) Oxaloacetate + Acetyl-CoA => Citrate. Citrate + CoA <=> Acetyl-CoA + H2O + Oxaloacetate (R00351, EC 2.3.3.1). Catalysed by citrate synthase: Gmet_1124, gltA (Gmet_2689).
(2) Citrate => Isocitrate. Citrate <=> cis-Aconitate + H2O (R01325, EC 4.2.1.3). Catalysed by aconitate hydratase: acnA (Gmet_1016), Gmet_2763; aconitate hydratase 2 / 2-methylisocitrate dehydratase: acnB (Gmet_1912). Then: Isocitrate <=> cis-Aconitate + H2O (R01900, EC 4.2.1.3). Catalysed by aconitate hydratase: acnA, Gmet_2763; aconitate hydratase 2 / 2-methylisocitrate dehydratase: acnB. Alternatively: Citrate <=> Isocitrate (R01324, EC 4.2.1.3). Catalysed by aconitate hydratase: acnA, Gmet_2763; aconitate hydratase 2 / 2-methylisocitrate dehydratase: acnB.
(3) Isocitrate => 2-Oxoglutarate. Isocitrate + NADP+ <=> Oxalosuccinate + NADPH + H+ (R01899, EC 1.1.1.42). Catalysed by isocitrate dehydrogenase: icd (Gmet_1359). Then: Oxalosuccinate <=> 2-Oxoglutarate + CO2 (R00268, EC 1.1.1.42). Catalysed by isocitrate dehydrogenase: icd. Alternatively: Isocitrate + NADP+ <=> 2-Oxoglutarate + CO2 + NADPH + H+ (R00267, EC 1.1.1.42). Catalysed by isocitrate dehydrogenase: icd.

Ornithine biosynthesis, glutamate => ornithine (module M00028, complete in this genome)
(1) L-Glutamate => N-Acetyl-L-glutamate. Acetyl-CoA + L-Glutamate <=> CoA + N-Acetyl-L-glutamate (R00259, EC 2.3.1.1). Catalysed by amino-acid N-acetyltransferase: argA (Gmet_0946); glutamate N-acetyltransferase / amino-acid N-acetyltransferase: argJ (Gmet_0952).
(2) N-Acetyl-L-glutamate => N-Acetyl-L-glutamate 5-phosphate. ATP + N-Acetyl-L-glutamate <=> ADP + N-Acetyl-L-glutamate 5-phosphate (R02649, EC 2.7.2.8). Catalysed by acetylglutamate kinase: argB (Gmet_0203).
(3) N-Acetyl-L-glutamate 5-phosphate => N-Acetyl-L-glutamate 5-semialdehyde. N-Acetyl-L-glutamate 5-semialdehyde + Orthophosphate + NADP+ <=> N-Acetyl-L-glutamate 5-phosphate + NADPH + H+ (R03443, EC 1.2.1.38). Catalysed by N-acetyl-gamma-glutamyl-phosphate reductase: argC (Gmet_0608).
(4) N-Acetyl-L-glutamate 5-semialdehyde => N-Acetylornithine. N-Acetylornithine + 2-Oxoglutarate <=> N-Acetyl-L-glutamate 5-semialdehyde + L-Glutamate (R02283, EC 2.6.1.11). Catalysed by acetylornithine/N-succinyldiaminopimelate aminotransferase: argD (Gmet_0204).
(5) N-Acetylornithine => L-Ornithine. N-Acetylornithine + L-Glutamate <=> L-Ornithine + N-Acetyl-L-glutamate (R02282, EC 2.3.1.35). Catalysed by glutamate N-acetyltransferase / amino-acid N-acetyltransferase: argJ.

Leucine biosynthesis, 2-oxoisovalerate => 2-oxoisocaproate (module M00432, complete in this genome)
(1) 3-Methyl-2-oxobutanoic acid + Acetyl-CoA => alpha-Isopropylmalate. alpha-Isopropylmalate + CoA <=> Acetyl-CoA + 3-Methyl-2-oxobutanoic acid + H2O (R01213, EC 2.3.3.13). Catalysed by 2-isopropylmalate synthase: leuA (Gmet_1265), cimA (Gmet_1879).
(2) alpha-Isopropylmalate => (2R,3S)-3-Isopropylmalate. alpha-Isopropylmalate <=> 2-Isopropylmaleate + H2O (R03968, EC 4.2.1.33). Catalysed by 3-isopropylmalate/(R)-2-methylmalate dehydratase large subunit: leuC (Gmet_1268); 3-isopropylmalate/(R)-2-methylmalate dehydratase small subunit: leuD (Gmet_1269). Then: (2R,3S)-3-Isopropylmalate <=> 2-Isopropylmaleate + H2O (R04001, EC 4.2.1.33). Catalysed by 3-isopropylmalate/(R)-2-methylmalate dehydratase large subunit: leuC; 3-isopropylmalate/(R)-2-methylmalate dehydratase small subunit: leuD.
(3) (2R,3S)-3-Isopropylmalate => 4-Methyl-2-oxopentanoate. (2R,3S)-3-Isopropylmalate + NAD+ <=> (2S)-2-Isopropyl-3-oxosuccinate + NADH + H+ (R04426, EC 1.1.1.85). Catalysed by 3-isopropylmalate dehydrogenase: leuB (Gmet_0602). Then: 4-Methyl-2-oxopentanoate + CO2 <=> (2S)-2-Isopropyl-3-oxosuccinate (R01652). Non-enzymatic.

Pyruvate oxidation, pyruvate => acetyl-CoA (module M00307, complete in this genome)
(1) Pyruvate + Thiamin diphosphate => 2-(alpha-Hydroxyethyl)thiamine diphosphate. Pyruvate + Thiamin diphosphate <=> 2-(alpha-Hydroxyethyl)thiamine diphosphate + CO2 (R00014, EC 1.2.4.1, 2.2.1.6). Catalysed by pyruvate dehydrogenase E1 component subunit alpha: bkdA (Gmet_2509), pdhA (Gmet_2760); pyruvate dehydrogenase E1 component subunit beta: bkdB (Gmet_2510), pdhB (Gmet_2753); acetolactate synthase I/II/III large subunit: ilvB; acetolactate synthase I/III small subunit: ilvN.
(2) 2-(alpha-Hydroxyethyl)thiamine diphosphate + Enzyme N6-(lipoyl)lysine <=> [Dihydrolipoyllysine-residue acetyltransferase] S-acetyldihydrolipoyllysine + Thiamin diphosphate (R03270, EC 1.2.4.1). Catalysed by pyruvate dehydrogenase E1 component subunit alpha: bkdA, pdhA; pyruvate dehydrogenase E1 component subunit beta: bkdB, pdhB.
(3) [Dihydrolipoyllysine-residue acetyltransferase] S-acetyldihydrolipoyllysine => Acetyl-CoA + Enzyme N6-(dihydrolipoyl)lysine. Acetyl-CoA + Enzyme N6-(dihydrolipoyl)lysine <=> CoA + [Dihydrolipoyllysine-residue acetyltransferase] S-acetyldihydrolipoyllysine (R02569, EC 2.3.1.12). Catalysed by pyruvate dehydrogenase E2 component (dihydrolipoyllysine-residue acetyltransferase): bkdF (Gmet_2511), aceF (Gmet_2752).
* Alternative to steps 1-3: Pyruvate => Acetyl-CoA. Pyruvate + CoA + NAD+ <=> Acetyl-CoA + CO2 + NADH + H+ (R00209, EC 1.2.1.104). Catalysed by pyruvate dehydrogenase E1 component subunit alpha: bkdA, pdhA; pyruvate dehydrogenase E1 component subunit beta: bkdB, pdhB; dihydrolipoyl dehydrogenase: lpdA-2 (Gmet_1896), lpdA-1 (Gmet_2764); pyruvate dehydrogenase E2 component (dihydrolipoyllysine-residue acetyltransferase): bkdF, aceF. Alternatively: 2 Reduced ferredoxin + Acetyl-CoA + CO2 + 2 H+ <=> 2 Oxidized ferredoxin + Pyruvate + CoA (R01196, EC 1.2.7.1, 1.2.7.11). Catalysed by 2-oxoglutarate/2-oxoacid ferredoxin oxidoreductase subunit alpha: vorA (Gmet_1307), korA (Gmet_1362); 2-oxoglutarate/2-oxoacid ferredoxin oxidoreductase subunit beta: vorB (Gmet_1308), korB (Gmet_1363); pyruvate-ferredoxin/flavodoxin oxidoreductase: por (Gmet_3419). Alternatively: Pyruvate + CoA + Oxidized flavodoxin <=> Acetyl-CoA + CO2 + Reduced flavodoxin (R10866, EC 1.2.8.1). Catalysed by pyruvate-ferredoxin/flavodoxin oxidoreductase: por.
(4) Enzyme N6-(dihydrolipoyl)lysine => Enzyme N6-(lipoyl)lysine. Enzyme N6-(dihydrolipoyl)lysine + NAD+ <=> Enzyme N6-(lipoyl)lysine + NADH + H+ (R07618, EC 1.8.1.4). Catalysed by dihydrolipoyl dehydrogenase: lpdA-2, lpdA-1.

Isoleucine biosynthesis, pyruvate => 2-oxobutanoate (module M00535, partly present)
(1) Pyruvate => (R)-2-Methylmalate. Reaction R07399. No gene is listed for this step.
(2) (R)-2-Methylmalate => 2-Methylmaleate. (R)-2-Methylmalate <=> 2-Methylmaleate + H2O (R03896, EC 4.2.1.35). Catalysed by 3-isopropylmalate/(R)-2-methylmalate dehydratase large subunit: leuC; 3-isopropylmalate/(R)-2-methylmalate dehydratase small subunit: leuD.
(3) 2-Methylmaleate => D-erythro-3-Methylmalate. 2-Methylmaleate + H2O <=> D-erythro-3-Methylmalate (R03898, EC 4.2.1.35). Catalysed by 3-isopropylmalate/(R)-2-methylmalate dehydratase large subunit: leuC; 3-isopropylmalate/(R)-2-methylmalate dehydratase small subunit: leuD.
(4) D-erythro-3-Methylmalate => 2-Oxobutanoate. 2-Oxobutanoate + CO2 + NADH + H+ <=> D-erythro-3-Methylmalate + NAD+ (R00994, EC 1.1.1.85). Catalysed by 3-isopropylmalate dehydrogenase: leuB.

Further reactions
* L-Aspartate => 4-Phospho-L-aspartate. ATP + L-Aspartate <=> ADP + 4-Phospho-L-aspartate (R00480, EC 2.7.2.4). Catalysed by aspartate kinase: Gmet_1880.
* 4-Phospho-L-aspartate => L-Aspartate 4-semialdehyde. L-Aspartate 4-semialdehyde + Orthophosphate + NADP+ <=> 4-Phospho-L-aspartate + NADPH + H+ (R02291, EC 1.2.1.11). Catalysed by aspartate-semialdehyde dehydrogenase: asd-2 (Gmet_0603), asd-1 (Gmet_0604).
* Links 2-Oxoglutarate + L-Phenylalanine and L-Glutamate + Phenylpyruvate. L-Phenylalanine + 2-Oxoglutarate <=> Phenylpyruvate + L-Glutamate (R00694, EC 2.6.1.1). Catalysed by aspartate aminotransferase: Gmet_0732.
* Links 2-Oxoglutarate + L-Tyrosine and L-Glutamate + 3-(4-Hydroxyphenyl)pyruvate. L-Tyrosine + 2-Oxoglutarate <=> 3-(4-Hydroxyphenyl)pyruvate + L-Glutamate (R00734, EC 2.6.1.1). Catalysed by aspartate aminotransferase: Gmet_0732.
* 2-Oxoglutarate => Succinyl-CoA. 2 Reduced ferredoxin + Succinyl-CoA + CO2 + 2 H+ <=> 2 Oxidized ferredoxin + 2-Oxoglutarate + CoA (R01197, EC 1.2.7.11, 1.2.7.3). Catalysed by 2-oxoglutarate/2-oxoacid ferredoxin oxidoreductase subunit alpha: vorA, korA; 2-oxoglutarate/2-oxoacid ferredoxin oxidoreductase subunit beta: vorB, korB; 2-oxoglutarate ferredoxin oxidoreductase subunit delta: vorD (Gmet_1306), korD (Gmet_1361); 2-oxoglutarate ferredoxin oxidoreductase subunit gamma: vorC (Gmet_1309), korC (Gmet_1364).
* 2-Oxoglutarate => Succinyl-CoA. 2-Oxoglutarate + CoA + NAD+ <=> Succinyl-CoA + CO2 + NADH + H+ (R08549, EC 1.2.1.105). Catalysed by 2-oxoglutarate dehydrogenase E1 component: sucA (Gmet_2769); dihydrolipoyl dehydrogenase: lpdA-2, lpdA-1; 2-oxoglutarate dehydrogenase E2 component (dihydrolipoamide succinyltransferase): sucB (Gmet_2766).
* 2-Oxoadipate => Glutaryl-CoA. 2-Oxoadipate + CoA + NAD+ <=> Glutaryl-CoA + CO2 + NADH + H+ (R01933, EC 1.2.1.-). Catalysed by dihydrolipoyl dehydrogenase: lpdA-2, lpdA-1; 2-oxoglutarate dehydrogenase E2 component (dihydrolipoamide succinyltransferase): sucB.
* 3-Methyl-2-oxobutanoic acid => 2-Methylpropanoyl-CoA. 3-Methyl-2-oxobutanoic acid + CoA + NAD+ <=> 2-Methylpropanoyl-CoA + CO2 + NADH + H+ (R01210, EC 1.2.1.25). Catalysed by dihydrolipoyl dehydrogenase: lpdA-2, lpdA-1.
* 2-Oxobutanoate <=> (S)-2-Aminobutanoate. (S)-2-Aminobutanoate + 2-Oxoglutarate <=> 2-Oxobutanoate + L-Glutamate (R10991, EC 2.6.1.42). Catalysed by branched-chain amino acid aminotransferase: ilvE.
* (S)-3-Methyl-2-oxopentanoic acid => (S)-2-Methylbutanoyl-CoA. (S)-3-Methyl-2-oxopentanoic acid + CoA + NAD+ <=> (S)-2-Methylbutanoyl-CoA + CO2 + NADH + H+ (R03171, EC 1.2.1.25). Catalysed by dihydrolipoyl dehydrogenase: lpdA-2, lpdA-1.
* Oxaloacetate <=> L-Aspartate. L-Aspartate + 2-Oxoglutarate <=> Oxaloacetate + L-Glutamate (R00355, EC 2.6.1.1). Catalysed by aspartate aminotransferase: Gmet_0732.
* alpha-Isopropylmalate => (2R,3S)-3-Isopropylmalate. (2R,3S)-3-Isopropylmalate <=> alpha-Isopropylmalate (R10170, EC 4.2.1.33). Catalysed by 3-isopropylmalate/(R)-2-methylmalate dehydratase large subunit: leuC; 3-isopropylmalate/(R)-2-methylmalate dehydratase small subunit: leuD.
* (2R,3S)-3-Isopropylmalate => 4-Methyl-2-oxopentanoate. (2R,3S)-3-Isopropylmalate + NAD+ <=> 4-Methyl-2-oxopentanoate + CO2 + NADH + H+ (R10052, EC 1.1.1.85). Catalysed by 3-isopropylmalate dehydrogenase: leuB.
* 4-Methyl-2-oxopentanoate <=> L-Leucine. L-Leucine + 2-Oxoglutarate <=> 4-Methyl-2-oxopentanoate + L-Glutamate (R01090, EC 2.6.1.42). Catalysed by branched-chain amino acid aminotransferase: ilvE.
* 4-Methyl-2-oxopentanoate => 3-Methylbutanoyl-CoA. 4-Methyl-2-oxopentanoate + CoA + NAD+ <=> 3-Methylbutanoyl-CoA + CO2 + NADH + H+ (R01651, EC 1.2.1.25). Catalysed by dihydrolipoyl dehydrogenase: lpdA-2, lpdA-1.
* 2-(2'-Methylthio)ethylmalic acid <=> 3-(2'-Methylthio)ethylmalic acid (R08620, EC 4.2.1.170). Catalysed by 3-isopropylmalate/(R)-2-methylmalate dehydratase large subunit: leuC.
* Links 2-Oxo-5-methylthiopentanoic acid and Homomethionine. 2-Oxo-5-methylthiopentanoic acid + L-Amino acid <=> Homomethionine + 2-Oxo acid (R08622, EC 2.6.1.-). Catalysed by branched-chain amino acid aminotransferase: ilvE.
* 2-(3'-Methylthio)propylmalic acid <=> 3-(3'-Methylthio)propylmalic acid (R08624, EC 4.2.1.170). Catalysed by 3-isopropylmalate/(R)-2-methylmalate dehydratase large subunit: leuC.
* Links 2-Oxo-6-methylthiohexanoic acid and Dihomomethionine. 2-Oxo-6-methylthiohexanoic acid + L-Amino acid <=> Dihomomethionine + 2-Oxo acid (R08626, EC 2.6.1.-). Catalysed by branched-chain amino acid aminotransferase: ilvE.
* 2-(4'-Methylthio)butylmalic acid <=> 3-(4'-Methylthio)butylmalic acid (R08628, EC 4.2.1.170). Catalysed by 3-isopropylmalate/(R)-2-methylmalate dehydratase large subunit: leuC.
* 2-(5'-Methylthio)pentylmalic acid <=> 3-(5'-Methylthio)pentylmalic acid (R08634, EC 4.2.1.170). Catalysed by 3-isopropylmalate/(R)-2-methylmalate dehydratase large subunit: leuC.
* 2-(6'-Methylthio)hexylmalic acid <=> 3-(6'-Methylthio)hexylmalic acid (R08641, EC 4.2.1.170). Catalysed by 3-isopropylmalate/(R)-2-methylmalate dehydratase large subunit: leuC.
* 2-(7'-Methylthio)heptylmalic acid <=> 3-(7'-Methylthio)heptylmalic acid (R08645, EC 4.2.1.170). Catalysed by 3-isopropylmalate/(R)-2-methylmalate dehydratase large subunit: leuC.

Modules complete in this genome
* Valine/isoleucine biosynthesis, pyruvate => valine / 2-oxobutanoate => isoleucine (M00019)
* Ornithine biosynthesis, glutamate => ornithine (M00028)
* Citrate cycle, first carbon oxidation, oxaloacetate => 2-oxoglutarate (M00010)
* Citrate cycle, second carbon oxidation, 2-oxoglutarate => oxaloacetate (M00011)
* Leucine biosynthesis, 2-oxoisovalerate => 2-oxoisocaproate (M00432)
* Pyruvate oxidation, pyruvate => acetyl-CoA (M00307)
